2702.482 (emmamglass/bacterialvaginosis_interactions): Carbon fixation in photosynthetic organisms
Organism: Gardnerella vaginalis
3 reactions and 3 genes.
The model file names no subsystems; reactions are grouped by the subsystem or pathway that their identifiers have in BiGG, VMH, KEGG or MetaCyc, so a group may be only a fragment of its pathway.
Identifiers like gvg:HMPREF0421_20576 are KEGG genes, often of other species, which seem to stand in for this genome's matching genes.

reaction | equation | compartment | EC | gene rule | PMID
rxn15060_c: D-fructose-6-phosphate D-erythrose-4-phosphate-lyase (adding phosphate, acetyl-phosphate-forming) | 6-O-phosphonato-beta-D-fructofuranose + Phosphate -> Acetylphosphate + H2O + D-Erythrose4-phosphate | cytosol | 4.1.2.22 | gvg:HMPREF0421_20576 | -
rxn31366_c: Transketolase, Putative | D-fructose-6-phosphate + Glyceraldehyde3-phosphate <-> D-Xylulose5-phosphate + D-Erythrose4-phosphate | cytosol | 2.2.1.1 | gva:HMPREF0424_0902 | -
rxn31868_c: Sedoheptulose 1,7-Bisphosphate D-Glyceraldehyde-3-Phosphate-Lyase | Glycerone-phosphate + D-Erythrose4-phosphate <-> Sedoheptulose 1,7-bisphosphate | cytosol | 4.1.2.-, 4.1.2.13 | gva:HMPREF0424_0114 | -

Genes: gvg:HMPREF0421_20576, gva:HMPREF0424_0902, gva:HMPREF0424_0114